# Phosphatidylethanolamine Biosynthesis PE(18:2(9Z,12Z)/18:0) (SMP0015292, PW016164)

Organism: Homo sapiens
Category: Metabolite Pathway / Metabolic

## Summary
Phosphatidylethanolamines (PE) are a class of phospholipids that incorporate a phosphoric acid headgroup into a diacylglycerol backbone. They are the second most abundant phospholipid in eukaryotic cell membranes, and contrary to phosphatidylcholine, it is concentrated with phosphatidylserine in the cell membrane's inner leaflet. In Homo sapiens, there exist two phosphatidylethanolamine biosynthesis pathways. In the visualization, all enzymes that are dark green in colour are membrane-localized. The first pathway synthesizes phosphatidylethanolamine from ethanolamine via the Kennedy pathway. First, the cytosol-localized enzyme choline/ethanolamine kinase catalyzes the conversion of choline into phosphocholine. Second, choline-phosphate cytidylyltransferase, localized to the endoplasmic reticulum membrane, catalyzes the conversion of phosphocholine to CDP-choline. Last, choline/ethanolaminephosphotransferase catalyzes phosphatidylcholine biosynthesis from CDP-choline. It requires either magnesium or manganese ions as cofactors. Phosphatidylethanolamine is also synthesized from phosphatidylserine at the mitochondrial inner membrane by phosphatidylserine decarboxylase. Phosphatidylserine, itself, is synthesized using a base-exchange reaction with phosphatidylcholine. This reaction is catalyzed by phosphatidylserine synthase which is located in the endoplasmic reticulum membrane.

## Steps
1. Ethanolamine + Adenosine triphosphate => Adenosine diphosphate + Hydrogen Ion + O-Phosphoethanolamine; catalysed by Choline kinase alpha (CHKA); EC 2.7.1.82
2. Cytidine triphosphate + O-Phosphoethanolamine => CDP-Ethanolamine + Pyrophosphate; catalysed by Ethanolamine-phosphate cytidylyltransferase (PCYT2); EC 2.7.7.14
3. CDP-Ethanolamine + DG(18:2(9Z,12Z)/18:0/0:0) => Cytidine monophosphate + PE(18:2(9Z,12Z)/18:0); catalysed by Choline/ethanolaminephosphotransferase 1 (CEPT1)
4. L-Serine + PC(18:2(9Z,12Z)/18:0) => Choline + PS(18:2(9Z,12Z)/18:0); catalysed by Phosphatidylserine synthase 1 (PTDSS1); EC 2.7.8.-
5. PS(18:2(9Z,12Z)/18:0) => PE(18:2(9Z,12Z)/18:0) + Carbon dioxide; catalysed by Phosphatidylserine decarboxylase proenzyme (PISD)

## Linked pathways
Phosphatidylcholine Biosynthesis via PC(18:2(9Z,12Z)/18:0)

## Proteins
Phosphatidylserine synthase 1 (PTDSS1, P48651); Phosphatidylserine decarboxylase proenzyme (PISD, Q9UG56); Ethanolamine-phosphate cytidylyltransferase (PCYT2, Q99447); Choline/ethanolaminephosphotransferase 1 (CEPT1, Q9Y6K0); Choline kinase alpha (CHKA, P35790)

## Metabolites
Adenosine diphosphate; Adenosine triphosphate; CDP-Ethanolamine; Carbon dioxide; Choline; Cytidine monophosphate; Cytidine triphosphate; DG(18:2(9Z,12Z)/18:0/0:0); Ethanolamine; Hydrogen Ion; L-Serine; O-Phosphoethanolamine; PC(18:2(9Z,12Z)/18:0); PE(18:2(9Z,12Z)/18:0); PS(18:2(9Z,12Z)/18:0); Pyrophosphate

## References
PMID 22791820, PMID 10893425, PMID 19915674, PMID 1618328, PMID 16554811, PMID 15489334, PMID 9083101, PMID 14702039